Microbial metabolism in diverse environments - Escherichia coli O157:H7 Xuzhou21 (EHEC) (part 1 of 2)
KEGG pathway elx01120
Organism: Escherichia coli O157:H7 Xuzhou21 (EHEC) (Prokaryotes > Bacteria > Enterobacteria > Escherichia)
Projected from a reference pathway through KEGG orthologs, so not all of it need apply to this organism.
Class: Pathway map

Trans-cinnamate degradation, trans-cinnamate => acetyl-CoA (module M00545, complete in this genome)
1. trans-Cinnamate <=> cis-3-(3-Carboxyethenyl)-3,5-cyclohexadiene-1,2-diol. trans-Cinnamate + Oxygen + NADH + H+ <=> cis-3-(3-Carboxyethenyl)-3,5-cyclohexadiene-1,2-diol + NAD+ (R06783, EC 1.14.12.19). Catalysed by 3-phenylpropionate/trans-cinnamate dioxygenase ferredoxin reductase component: CDCO157_3175; 3-phenylpropionate/trans-cinnamate dioxygenase subunit alpha: CDCO157_3171; 3-phenylpropionate/trans-cinnamate dioxygenase subunit beta: CDCO157_3172; 3-phenylpropionate/trans-cinnamate dioxygenase ferredoxin component: CDCO157_3173.
2. cis-3-(3-Carboxyethenyl)-3,5-cyclohexadiene-1,2-diol <=> trans-2,3-Dihydroxycinnamate. cis-3-(3-Carboxyethenyl)-3,5-cyclohexadiene-1,2-diol + NAD+ <=> trans-2,3-Dihydroxycinnamate + NADH + H+ (R06785, EC 1.3.1.87). Catalysed by 2,3-dihydroxy-2,3-dihydrophenylpropionate dehydrogenase: CDCO157_3174.
3. From the substrate of step 1: trans-Cinnamate => trans-3-Hydroxycinnamate. Reaction R06781. No gene is listed for this step.
4. trans-3-Hydroxycinnamate <=> trans-2,3-Dihydroxycinnamate. trans-3-Hydroxycinnamate + Oxygen + NADH + H+ <=> trans-2,3-Dihydroxycinnamate + H2O + NAD+ (R06787, EC 1.14.13.127). Catalysed by 3-(3-hydroxy-phenyl)propionate hydroxylase: mhpA (CDCO157_0390).
5. trans-2,3-Dihydroxycinnamate <=> 2-Hydroxy-6-ketononatrienedioate. trans-2,3-Dihydroxycinnamate + Oxygen <=> 2-Hydroxy-6-ketononatrienedioate (R06788, EC 1.13.11.16). Catalysed by 2,3-dihydroxyphenylpropionate 1,2-dioxygenase: mhpB (CDCO157_0391).
6. 2-Hydroxy-6-ketononatrienedioate <=> 2-Hydroxy-2,4-pentadienoate. 2-Hydroxy-6-ketononatrienedioate + H2O <=> 2-Hydroxy-2,4-pentadienoate + Fumarate (R06789, EC 3.7.1.14). Catalysed by 2-hydroxy-6-oxonona-2,4-dienedioate hydrolase: CDCO157_0392.
7. 2-Hydroxy-2,4-pentadienoate <=> 4-Hydroxy-2-oxopentanoate. 2-Hydroxy-2,4-pentadienoate + H2O <=> 4-Hydroxy-2-oxopentanoate (R02601, EC 4.2.1.80). Catalysed by 2-keto-4-pentenoate hydratase: mhpD (CDCO157_0393).
8. 4-Hydroxy-2-oxopentanoate <=> Acetaldehyde. Acetaldehyde + Pyruvate <=> 4-Hydroxy-2-oxopentanoate (R00750, EC 4.1.3.39). Catalysed by 4-hydroxy 2-oxovalerate aldolase: CDCO157_0395.
9. Acetaldehyde <=> Acetyl-CoA. Acetaldehyde + CoA + NAD+ <=> Acetyl-CoA + NADH + H+ (R00228, EC 1.2.1.10). Catalysed by aldehyde dehydrogenase: CDCO157_3082; acetaldehyde dehydrogenase / alcohol dehydrogenase: CDCO157_1670; acetaldehyde dehydrogenase: CDCO157_0394.

Lysine degradation, bacteria, L-lysine => succinate (module M00956, complete in this genome)
1. L-Lysine <=> Cadaverine. L-Lysine <=> Cadaverine + CO2 (R00462, EC 4.1.1.18). Catalysed by lysine decarboxylase: CDCO157_0186, CDCO157_4798.
2. Cadaverine <=> 5-Aminopentanal. Cadaverine + 2-Oxoglutarate <=> 5-Aminopentanal + L-Glutamate (R12214, EC 2.6.1.82). Catalysed by putrescine aminotransferase: CDCO157_3696.
3. 5-Aminopentanal <=> 5-Aminopentanoate. 5-Aminopentanal + NAD+ + H2O <=> 5-Aminopentanoate + NADH + H+ (R12215, EC 1.2.1.19). Catalysed by aminobutyraldehyde dehydrogenase: CDCO157_1893.
4. 5-Aminopentanoate <=> 5-Oxopentanoate. 5-Aminopentanoate + 2-Oxoglutarate <=> 5-Oxopentanoate + L-Glutamate (R02274, EC 2.6.1.48). Catalysed by 4-aminobutyrate aminotransferase / (S)-3-amino-2-methylpropionate transaminase / 5-aminovalerate transaminase: CDCO157_3284.
5. 5-Oxopentanoate <=> Glutarate. 5-Oxopentanoate + NAD+ + H2O <=> Glutarate + NADH + H+ (R02401, EC 1.2.1.20). Catalysed by succinate-semialdehyde dehydrogenase / glutarate-semialdehyde dehydrogenase: gabD (CDCO157_3283).
6. Glutarate + 2-Oxoglutarate <=> (S)-2-Hydroxyglutarate + Succinate. Glutarate + 2-Oxoglutarate + Oxygen <=> (S)-2-Hydroxyglutarate + Succinate + CO2 (R12216, EC 1.14.11.64). Catalysed by glutarate dioxygenase: CDCO157_3281.
7. (S)-2-Hydroxyglutarate <=> 2-Oxoglutarate. (S)-2-Hydroxyglutarate + Quinone <=> 2-Oxoglutarate + Hydroquinone (R12217, EC 1.1.5.13). Catalysed by (S)-2-hydroxyglutarate dehydrogenase: CDCO157_3282.

Methylcitrate cycle (module M00982, complete in this genome)
1. Oxaloacetate + Propanoyl-CoA <=> 2-Methylcitrate. 2-Methylcitrate + CoA <=> Propanoyl-CoA + Oxaloacetate + H2O (R00931, EC 2.3.3.5). Catalysed by 2-methylcitrate synthase: CDCO157_0374.
2. 2-Methylcitrate <=> 2-Methyl-trans-aconitate. Reaction R11263. No gene is listed for this step.
3. 2-Methyl-trans-aconitate <=> (Z)-But-2-ene-1,2,3-tricarboxylate. Reaction R11264. No gene is listed for this step.
- Alternative to steps 2-3: 2-Methylcitrate <=> (Z)-But-2-ene-1,2,3-tricarboxylate. 2-Methylcitrate <=> (Z)-But-2-ene-1,2,3-tricarboxylate + H2O (R04424, EC 4.2.1.79). Catalysed by 2-methylcitrate dehydratase: prpD (CDCO157_0375).
4. (Z)-But-2-ene-1,2,3-tricarboxylate <=> (2S,3R)-3-Hydroxybutane-1,2,3-tricarboxylate. (2S,3R)-3-Hydroxybutane-1,2,3-tricarboxylate <=> (Z)-But-2-ene-1,2,3-tricarboxylate + H2O (R04425, EC 4.2.1.99). Catalysed by aconitate hydratase 2 / 2-methylisocitrate dehydratase: CDCO157_0120; aconitate hydratase A / 2-methylisocitrate dehydratase: CDCO157_1768.
5. (2S,3R)-3-Hydroxybutane-1,2,3-tricarboxylate <=> Succinate. (2S,3R)-3-Hydroxybutane-1,2,3-tricarboxylate <=> Pyruvate + Succinate (R00409, EC 4.1.3.30). Catalysed by isocitrate/methylisocitrate lyase: CDCO157_4674; methylisocitrate lyase: prpB (CDCO157_0373).
6. Succinate <=> Fumarate. Quinone + Succinate <=> Hydroquinone + Fumarate (R02164, EC 1.3.5.1). Catalysed by succinate dehydrogenase flavoprotein subunit: sdhA (CDCO157_0728); succinate dehydrogenase iron-sulfur subunit: sdhB (CDCO157_0729); succinate dehydrogenase cytochrome b subunit: sdhC (CDCO157_0726); succinate dehydrogenase membrane anchor subunit: sdhD (CDCO157_0727); succinate dehydrogenase flavoprotein subunit: CDCO157_4821; succinate dehydrogenase iron-sulfur subunit: CDCO157_4820; succinate dehydrogenase subunit C: CDCO157_4819; succinate dehydrogenase subunit D: CDCO157_4818.
7. Fumarate <=> (S)-Malate. (S)-Malate <=> Fumarate + H2O (R01082, EC 4.2.1.2). Catalysed by fumarate hydratase D: CDCO157_2216; fumarate hydratase, class I: CDCO157_0737, CDCO157_2155, CDCO157_4789; fumarate hydratase, class II: fumC (CDCO157_2154); fumarate hydratase E: CDCO157_3556.
8. (S)-Malate <=> Oxaloacetate. (S)-Malate + NAD+ <=> Oxaloacetate + NADH + H+ (R00342, EC 1.1.1.37). Catalysed by malate dehydrogenase: CDCO157_3850. Alternatively: (S)-Malate + Quinone <=> Oxaloacetate + Hydroquinone (R00361, EC 1.1.5.4). Catalysed by malate dehydrogenase (quinone): CDCO157_2862.

Pentose phosphate pathway, oxidative phase, glucose-6P => ribulose-5P (module M00006, complete in this genome)
1. beta-D-Glucose 6-phosphate <=> D-Glucono-1,5-lactone 6-phosphate. beta-D-Glucose 6-phosphate + NADP+ <=> D-Glucono-1,5-lactone 6-phosphate + NADPH + H+ (R02736, EC 1.1.1.363, 1.1.1.49). Catalysed by glucose-6-phosphate 1-dehydrogenase: CDCO157_2397. Alternatively: beta-D-Glucose 6-phosphate + NAD+ <=> D-Glucono-1,5-lactone 6-phosphate + NADH + H+ (R10907, EC 1.1.1.363). Catalysed by glucose-6-phosphate 1-dehydrogenase: CDCO157_2397.
2. D-Glucono-1,5-lactone 6-phosphate <=> 6-Phospho-D-gluconate. D-Glucono-1,5-lactone 6-phosphate + H2O <=> 6-Phospho-D-gluconate (R02035, EC 3.1.1.31). Catalysed by 6-phosphogluconolactonase: CDCO157_0775.
3. 6-Phospho-D-gluconate <=> D-Ribulose 5-phosphate. 6-Phospho-D-gluconate + NADP+ <=> D-Ribulose 5-phosphate + CO2 + NADPH + H+ (R01528, EC 1.1.1.44). Catalysed by 6-phosphogluconate dehydrogenase: CDCO157_2612. Alternatively: 6-Phospho-D-gluconate + NAD+ <=> D-Ribulose 5-phosphate + CO2 + NADH + H+ (R10221, EC 1.1.1.343). Catalysed by 6-phosphogluconate dehydrogenase: CDCO157_2612.

Ascorbate degradation, ascorbate => D-xylulose-5P (module M00550, complete in this genome)
1. Ascorbate <=> L-Ascorbate 6-phosphate. Protein N(pi)-phospho-L-histidine + Ascorbate <=> Protein histidine + L-Ascorbate 6-phosphate (R07671, EC 2.7.1.194). Catalysed by ascorbate PTS system EIIA or EIIAB component: CDCO157_4857; ascorbate PTS system EIIB component: CDCO157_0917, CDCO157_4856; ascorbate PTS system EIIC component: ulaA (CDCO157_0916), ulaA (CDCO157_4855).
2. L-Ascorbate 6-phosphate <=> 3-Dehydro-L-gulonate 6-phosphate. L-Ascorbate 6-phosphate + H2O <=> 3-Dehydro-L-gulonate 6-phosphate (R07677, EC 3.1.1.-). Catalysed by L-ascorbate 6-phosphate lactonase: CDCO157_4854.
3. 3-Dehydro-L-gulonate 6-phosphate <=> L-Xylulose 5-phosphate. 3-Dehydro-L-gulonate 6-phosphate + H+ <=> L-Xylulose 5-phosphate + CO2 (R07125, EC 4.1.1.85). Catalysed by 3-dehydro-L-gulonate-6-phosphate decarboxylase: ulaD (CDCO157_4858).
4. L-Xylulose 5-phosphate <=> L-Ribulose 5-phosphate. L-Ribulose 5-phosphate <=> L-Xylulose 5-phosphate (R03244, EC 5.1.3.22). Catalysed by L-ribulose-5-phosphate 3-epimerase: CDCO157_4859.
5. L-Ribulose 5-phosphate <=> D-Xylulose 5-phosphate (R05850, EC 5.1.3.4). Catalysed by L-ribulose-5-phosphate 4-epimerase: araD (CDCO157_0064), sgaE (CDCO157_4860).

Galacturonate degradation, bacteria, galacturonate => pyruvate + glyceraldehyde-3P (module M00631, complete in this genome)
1. D-Galacturonate <=> D-Tagaturonate (R01983, EC 5.3.1.12). Catalysed by glucuronate isomerase: CDCO157_3715.
2. D-Tagaturonate <=> D-Altronate. D-Altronate + NAD+ <=> D-Tagaturonate + NADH + H+ (R02555, EC 1.1.1.58). Catalysed by tagaturonate reductase: CDCO157_1968.
3. D-Altronate <=> 2-Dehydro-3-deoxy-D-gluconate. D-Altronate <=> 2-Dehydro-3-deoxy-D-gluconate + H2O (R01540, EC 4.2.1.7). Catalysed by altronate hydrolase: CDCO157_3714.
4. 2-Dehydro-3-deoxy-D-gluconate <=> 2-Dehydro-3-deoxy-6-phospho-D-gluconate. ATP + 2-Dehydro-3-deoxy-D-gluconate <=> ADP + 2-Dehydro-3-deoxy-6-phospho-D-gluconate (R01541, EC 2.7.1.45). Catalysed by 2-dehydro-3-deoxygluconokinase: CDCO157_4144.
5. 2-Dehydro-3-deoxy-6-phospho-D-gluconate <=> Pyruvate + D-Glyceraldehyde 3-phosphate. 2-Dehydro-3-deoxy-6-phospho-D-gluconate <=> D-Glyceraldehyde 3-phosphate + Pyruvate (R05605, EC 4.1.2.14). Catalysed by 2-dehydro-3-deoxyphosphogluconate aldolase / (4S)-4-hydroxy-2-oxoglutarate aldolase: CDCO157_2395.

Assimilatory sulfate reduction, sulfate => H2S (module M00176, complete in this genome)
1. Sulfate <=> Adenylyl sulfate. ATP + Sulfate <=> Diphosphate + Adenylyl sulfate (R00529, EC 2.7.7.4). Catalysed by sulfate adenylyltransferase subunit 1: cysN (CDCO157_3365); sulfate adenylyltransferase subunit 2: CDCO157_3366.
2. Adenylyl sulfate <=> 3'-Phosphoadenylyl sulfate. ATP + Adenylyl sulfate <=> ADP + 3'-Phosphoadenylyl sulfate (R00509, EC 2.7.1.25). Catalysed by adenylylsulfate kinase: CDCO157_3364.
3. 3'-Phosphoadenylyl sulfate <=> Sulfite. Thioredoxin + 3'-Phosphoadenylyl sulfate <=> Thioredoxin disulfide + Sulfite + Adenosine 3',5'-bisphosphate (R02021, EC 1.8.4.8). Catalysed by phosphoadenosine phosphosulfate reductase: CDCO157_3377.
4. Sulfite <=> Hydrogen sulfide. Hydrogen sulfide + 3 NADP+ + 3 H2O <=> Sulfite + 3 NADPH + 3 H+ (R00858, EC 1.8.1.2). Catalysed by sulfite reductase (NADPH) flavoprotein alpha-component: cysJ (CDCO157_3379); sulfite reductase (NADPH) hemoprotein beta-component: CDCO157_3378.

Dissimilatory nitrate reduction, nitrate => ammonia (module M00530, complete in this genome)
1. Nitrate => Nitrite. Nitrite + Acceptor + H2O <=> Nitrate + Reduced acceptor (R00798, EC 1.7.99.-). Catalysed by nitrate reductase / nitrite oxidoreductase, alpha subunit: CDCO157_1658, CDCO157_1915; nitrate reductase / nitrite oxidoreductase, beta subunit: CDCO157_1659, CDCO157_1914; nitrate reductase gamma subunit: CDCO157_1661, CDCO157_1912; nitrate reductase (cytochrome): CDCO157_2858; nitrate reductase (cytochrome), electron transfer subunit: napB (CDCO157_2855). Alternatively: Nitrate + Hydroquinone <=> Nitrite + Quinone + H2O (R09497, EC 1.7.5.1). Catalysed by nitrate reductase / nitrite oxidoreductase, alpha subunit: CDCO157_1658, CDCO157_1915; nitrate reductase / nitrite oxidoreductase, beta subunit: CDCO157_1659, CDCO157_1914; nitrate reductase gamma subunit: CDCO157_1661, CDCO157_1912. Alternatively: 2 Ferrocytochrome + Nitrate <=> 2 Ferricytochrome + Nitrite + H2O (R03071, EC 1.9.6.1). Catalysed by nitrate reductase (cytochrome): CDCO157_2858.
2. Nitrite <=> Ammonia. Ammonia + 3 NAD+ + 2 H2O <=> Nitrite + 3 NADH + 3 H+ (R00787, EC 1.7.1.15). Catalysed by nitrite reductase (NADH) large subunit: CDCO157_3957; nitrite reductase (NADH) small subunit: nirD (CDCO157_3958). Alternatively: Ammonia + 2 H2O + 6 Ferricytochrome c <=> Nitrite + 6 Ferrocytochrome c + 6 H+ (R05712, EC 1.7.2.2). Catalysed by nitrite reductase (cytochrome c-552): nrfA (CDCO157_4736).

Pentose phosphate pathway, non-oxidative phase, fructose-6P => ribose-5P (module M00007, complete in this genome)
1. D-Fructose 6-phosphate + D-Glyceraldehyde 3-phosphate <=> D-Erythrose 4-phosphate + D-Xylulose 5-phosphate (R01067, EC 2.2.1.1). Catalysed by transketolase: CDCO157_3092, CDCO157_3561.
2. D-Erythrose 4-phosphate + D-Fructose 6-phosphate <=> Sedoheptulose 7-phosphate + D-Glyceraldehyde 3-phosphate. Reaction R08575. No gene is listed for this step.
3. Sedoheptulose 7-phosphate + D-Glyceraldehyde 3-phosphate <=> D-Ribose 5-phosphate + D-Xylulose 5-phosphate (R01641, EC 2.2.1.1). Catalysed by transketolase: CDCO157_3092, CDCO157_3561.
4. D-Xylulose 5-phosphate <=> D-Ribulose 5-phosphate. D-Ribulose 5-phosphate <=> D-Xylulose 5-phosphate (R01529, EC 5.1.3.1). Catalysed by ribulose-phosphate 3-epimerase: CDCO157_3969.
5. D-Ribulose 5-phosphate <=> D-Ribose 5-phosphate. Reaction R01056. No gene is listed for this step.

Phosphate acetyltransferase-acetate kinase pathway, acetyl-CoA => acetate (module M00579, complete in this genome)
1. Acetyl-CoA <=> Acetyl phosphate. Acetyl-CoA + Orthophosphate <=> CoA + Acetyl phosphate (R00230, EC 2.3.1.8). Catalysed by phosphate acetyltransferase: CDCO157_2945.
2. Acetyl phosphate <=> Acetate. ATP + Acetate <=> ADP + Acetyl phosphate (R00315, EC 2.7.2.1). Catalysed by acetate kinase: CDCO157_2944.

Reductive citrate cycle (Arnon-Buchanan cycle) (module M00173, partly present)
1. Acetyl-CoA <=> Pyruvate. 2 Reduced ferredoxin + Acetyl-CoA + CO2 + 2 H+ <=> 2 Oxidized ferredoxin + Pyruvate + CoA (R01196, EC 1.2.7.1). Catalysed by pyruvate-ferredoxin/flavodoxin oxidoreductase: CDCO157_1843. Alternatively: Pyruvate + CoA + Oxidized flavodoxin <=> Acetyl-CoA + CO2 + Reduced flavodoxin (R10866, EC 1.2.8.1). Catalysed by pyruvate-ferredoxin/flavodoxin oxidoreductase: CDCO157_1843.
2. Pyruvate <=> Phosphoenolpyruvate. ATP + Pyruvate + H2O <=> AMP + Phosphoenolpyruvate + Orthophosphate (R00199, EC 2.7.9.2). Catalysed by pyruvate, water dikinase: CDCO157_2243.
3. Phosphoenolpyruvate <=> Oxaloacetate. Orthophosphate + Oxaloacetate <=> H2O + Phosphoenolpyruvate + CO2 (R00345, EC 4.1.1.31). Catalysed by phosphoenolpyruvate carboxylase: CDCO157_4625.
4. Oxaloacetate <=> (S)-Malate. Reaction R00342 (CDCO157_3850), as in step 8 of module M00982.
5. (S)-Malate <=> Fumarate. Reaction R01082 (CDCO157_2216, CDCO157_0737, CDCO157_2155, CDCO157_4789, fumC, CDCO157_3556), as in step 7 of module M00982.
6. Fumarate <=> Succinate. Reaction R02164 (sdhA, sdhB, sdhC, sdhD, CDCO157_4821, CDCO157_4820, CDCO157_4819, CDCO157_4818), as in step 6 of module M00982.
7. Succinate <=> Succinyl-CoA. ATP + Succinate + CoA <=> ADP + Orthophosphate + Succinyl-CoA (R00405, EC 6.2.1.5). Catalysed by succinyl-CoA synthetase alpha subunit: CDCO157_0734; succinyl-CoA synthetase beta subunit: sucC (CDCO157_0733).
8. Succinyl-CoA <=> 2-Oxoglutarate. Reaction R01197. No gene is listed for this step.
9. 2-Oxoglutarate <=> Isocitrate. Isocitrate + NADP+ <=> 2-Oxoglutarate + CO2 + NADPH + H+ (R00267, EC 1.1.1.42). Catalysed by isocitrate dehydrogenase: CDCO157_1540.
10. Isocitrate <=> cis-Aconitate. Isocitrate <=> cis-Aconitate + H2O (R01900, EC 4.2.1.3). Catalysed by aconitate hydratase 2 / 2-methylisocitrate dehydratase: CDCO157_0120; aconitate hydratase A / 2-methylisocitrate dehydratase: CDCO157_1768.
11. cis-Aconitate <=> Citrate. Citrate <=> cis-Aconitate + H2O (R01325, EC 4.2.1.3). Catalysed by aconitate hydratase 2 / 2-methylisocitrate dehydratase: CDCO157_0120; aconitate hydratase A / 2-methylisocitrate dehydratase: CDCO157_1768.
12. Citrate <=> (3S)-Citryl-CoA. Reaction R01322. No gene is listed for this step.
13. (3S)-Citryl-CoA <=> Oxaloacetate + Acetyl-CoA. Reaction R00354. No gene is listed for this step.

Pentose phosphate pathway (Pentose phosphate cycle) (module M00004, partly present)
1. beta-D-Glucose 6-phosphate <=> D-Glucono-1,5-lactone 6-phosphate. Reaction R02736 (CDCO157_2397), as in step 1 of module M00006. Alternatively: Reaction R10907 (CDCO157_2397), as in step 1 of module M00006.
2. D-Glucono-1,5-lactone 6-phosphate <=> 6-Phospho-D-gluconate. Reaction R02035 (CDCO157_0775), as in step 2 of module M00006.
3. 6-Phospho-D-gluconate <=> D-Ribulose 5-phosphate. Reaction R01528 (CDCO157_2612), as in step 3 of module M00006. Alternatively: Reaction R10221 (CDCO157_2612), as in step 3 of module M00006.
4. D-Ribulose 5-phosphate <=> D-Xylulose 5-phosphate. Reaction R01529 (CDCO157_3969), as in step 4 of module M00007.
5. From the product of step 3: D-Ribulose 5-phosphate <=> D-Ribose 5-phosphate. Reaction R01056. No gene is listed for this step.
6. D-Ribose 5-phosphate + D-Xylulose 5-phosphate <=> Sedoheptulose 7-phosphate + D-Glyceraldehyde 3-phosphate. Reaction R01641 (CDCO157_3092, CDCO157_3561), as in step 3 of module M00007.
7. Sedoheptulose 7-phosphate + D-Glyceraldehyde 3-phosphate <=> D-Erythrose 4-phosphate + D-Fructose 6-phosphate. Reaction R08575. No gene is listed for this step.
8. D-Erythrose 4-phosphate + D-Xylulose 5-phosphate <=> D-Fructose 6-phosphate + D-Glyceraldehyde 3-phosphate. Reaction R01067 (CDCO157_3092, CDCO157_3561), as in step 1 of module M00007.
9. D-Fructose 6-phosphate <=> alpha-D-Glucose 6-phosphate. alpha-D-Glucose 6-phosphate <=> D-Fructose 6-phosphate (R13199, EC 5.3.1.9). Catalysed by glucose-6-phosphate isomerase: pgi (CDCO157_4691).
10. alpha-D-Glucose 6-phosphate <=> beta-D-Glucose 6-phosphate (R02739, EC 5.1.3.15, 5.3.1.9). Catalysed by glucose-6-phosphate 1-epimerase: CDCO157_2323; glucose-6-phosphate isomerase: pgi.

Reductive pentose phosphate cycle (Calvin cycle) (module M00165, partly present)
1. CO2 + D-Ribulose 1,5-bisphosphate <=> 3-Phospho-D-glycerate. Reaction R00024. No gene is listed for this step.
2. 3-Phospho-D-glycerate <=> 3-Phospho-D-glyceroyl phosphate. ATP + 3-Phospho-D-glycerate <=> ADP + 3-Phospho-D-glyceroyl phosphate (R01512, EC 2.7.2.3). Catalysed by phosphoglycerate kinase: pgk (CDCO157_3548).
3. 3-Phospho-D-glyceroyl phosphate <=> D-Glyceraldehyde 3-phosphate. D-Glyceraldehyde 3-phosphate + Orthophosphate + NAD+ <=> 3-Phospho-D-glyceroyl phosphate + NADH + H+ (R01061, EC 1.2.1.12). Catalysed by glyceraldehyde 3-phosphate dehydrogenase (phosphorylating): CDCO157_1866, CDCO157_2322.
4. D-Glyceraldehyde 3-phosphate <=> Glycerone phosphate (R01015, EC 5.3.1.1). Catalysed by triosephosphate isomerase (TIM): tpiA (CDCO157_4584).
5. D-Glyceraldehyde 3-phosphate + Glycerone phosphate <=> D-Fructose 1,6-bisphosphate. D-Fructose 1,6-bisphosphate <=> Glycerone phosphate + D-Glyceraldehyde 3-phosphate (R01068, EC 4.1.2.13). Catalysed by fructose-bisphosphate aldolase, class II: CDCO157_3547, CDCO157_4753; fructose-bisphosphate aldolase, class I: CDCO157_2677.
6. D-Fructose 1,6-bisphosphate <=> D-Fructose 6-phosphate. D-Fructose 1,6-bisphosphate + H2O <=> D-Fructose 6-phosphate + Orthophosphate (R00762, EC 3.1.3.11). Catalysed by fructose-1,6-bisphosphatase II: CDCO157_3557, glpX (CDCO157_4590); fructose-1,6-bisphosphatase I: CDCO157_4895.
7. D-Fructose 6-phosphate + D-Glyceraldehyde 3-phosphate <=> D-Erythrose 4-phosphate + D-Xylulose 5-phosphate. Reaction R01067 (CDCO157_3092, CDCO157_3561), as in step 1 of module M00007.
8. D-Erythrose 4-phosphate + Glycerone phosphate <=> Sedoheptulose 1,7-bisphosphate. Sedoheptulose 1,7-bisphosphate <=> Glycerone phosphate + D-Erythrose 4-phosphate (R01829, EC 4.1.2.13). Catalysed by fructose-bisphosphate aldolase, class II: CDCO157_3547, CDCO157_4753; fructose-bisphosphate aldolase, class I: CDCO157_2677.
9. From the product of step 7: D-Erythrose 4-phosphate + D-Fructose 6-phosphate <=> Sedoheptulose 7-phosphate + D-Glyceraldehyde 3-phosphate. Reaction R08575. No gene is listed for this step.
10. From the product of step 8: Sedoheptulose 1,7-bisphosphate <=> Sedoheptulose 7-phosphate. Reaction R01845. No gene is listed for this step.
11. Sedoheptulose 7-phosphate + D-Glyceraldehyde 3-phosphate <=> D-Ribose 5-phosphate + D-Xylulose 5-phosphate. Reaction R01641 (CDCO157_3092, CDCO157_3561), as in step 3 of module M00007.
12. D-Ribose 5-phosphate <=> D-Ribulose 5-phosphate. Reaction R01056. No gene is listed for this step.
13. From the product of step 11: D-Xylulose 5-phosphate <=> D-Ribulose 5-phosphate. Reaction R01529 (CDCO157_3969), as in step 4 of module M00007.
14. D-Ribulose 5-phosphate <=> D-Ribulose 1,5-bisphosphate. ATP + D-Ribulose 5-phosphate <=> ADP + D-Ribulose 1,5-bisphosphate (R01523, EC 2.7.1.19). Catalysed by phosphoribulokinase: CDCO157_3947.

Methylaspartate cycle (module M00740, partly present)
1. Oxaloacetate + Acetyl-CoA <=> Citrate. Citrate + CoA <=> Acetyl-CoA + H2O + Oxaloacetate (R00351, EC 2.3.3.1, 2.3.3.5). Catalysed by citrate synthase: gltA (CDCO157_0725); 2-methylcitrate synthase: CDCO157_0374.
2. Citrate <=> cis-Aconitate. Reaction R01325 (CDCO157_0120, CDCO157_1768), as in step 11 of module M00173.
3. cis-Aconitate <=> Isocitrate. Reaction R01900 (CDCO157_0120, CDCO157_1768), as in step 10 of module M00173.
4. Isocitrate <=> Oxalosuccinate. Isocitrate + NADP+ <=> Oxalosuccinate + NADPH + H+ (R01899, EC 1.1.1.42). Catalysed by isocitrate dehydrogenase: CDCO157_1540.
5. Oxalosuccinate <=> 2-Oxoglutarate. Oxalosuccinate <=> 2-Oxoglutarate + CO2 (R00268, EC 1.1.1.42). Catalysed by isocitrate dehydrogenase: CDCO157_1540.
6. 2-Oxoglutarate <=> L-Glutamate. L-Glutamate + NADP+ + H2O <=> 2-Oxoglutarate + Ammonia + NADPH + H+ (R00248, EC 1.4.1.13, 1.4.1.4). Catalysed by glutamate dehydrogenase (NADP+): CDCO157_2301; glutamate synthase (NADPH) large chain: gltB (CDCO157_3832); glutamate synthase (NADPH) small chain: gltD (CDCO157_3833).
7. L-Glutamate <=> L-threo-3-Methylaspartate. L-threo-3-Methylaspartate <=> L-Glutamate (R00262, EC 5.4.99.1). Catalysed by methylaspartate mutase sigma subunit: CDCO157_0744; methylaspartate mutase epsilon subunit: CDCO157_0742.
8. L-threo-3-Methylaspartate <=> Mesaconate. L-threo-3-Methylaspartate <=> Mesaconate + Ammonia (R03696, EC 4.3.1.2). Catalysed by methylaspartate ammonia-lyase: CDCO157_0741.
9. Mesaconate <=> 2-Methylfumaryl-CoA. Reaction R10904. No gene is listed for this step.
10. 2-Methylfumaryl-CoA <=> L-erythro-3-Methylmalyl-CoA. Reaction R05076. No gene is listed for this step.
11. L-erythro-3-Methylmalyl-CoA <=> Glyoxylate. Reaction R00934. No gene is listed for this step.
12. Glyoxylate + Acetyl-CoA <=> L-Malyl-CoA. Reaction R00473. No gene is listed for this step.
13. L-Malyl-CoA <=> (S)-Malate. Reaction R10612. No gene is listed for this step.
14. (S)-Malate <=> Oxaloacetate. Reaction R00342 (CDCO157_3850), as in step 8 of module M00982.

Lysine degradation, bacteria, L-lysine => glutarate => succinate/acetyl-CoA (module M00957, partly present)
1. L-Lysine <=> 5-Aminopentanamide. Reaction R00449. No gene is listed for this step.
2. 5-Aminopentanamide <=> 5-Aminopentanoate. Reaction R02273. No gene is listed for this step.
3. 5-Aminopentanoate <=> 5-Oxopentanoate. Reaction R02274 (CDCO157_3284), as in step 4 of module M00956.
4. 5-Oxopentanoate <=> Glutarate. Reaction R02401 (gabD), as in step 5 of module M00956.
5. Glutarate + 2-Oxoglutarate <=> (S)-2-Hydroxyglutarate + Succinate. Reaction R12216 (CDCO157_3281), as in step 6 of module M00956.
6. (S)-2-Hydroxyglutarate <=> 2-Oxoglutarate. Reaction R12217 (CDCO157_3282), as in step 7 of module M00956.
7. From the product of step 4: Glutarate <=> Glutaryl-CoA. Reaction R13035. No gene is listed for this step.
8. Glutaryl-CoA <=> Crotonoyl-CoA. Reaction R02488. No gene is listed for this step.
9. Crotonoyl-CoA <=> (S)-3-Hydroxybutanoyl-CoA. (S)-3-Hydroxybutanoyl-CoA <=> Crotonoyl-CoA + H2O (R03026, EC 4.2.1.17). Catalysed by 3-hydroxyacyl-CoA dehydrogenase / enoyl-CoA hydratase / 3-hydroxybutyryl-CoA epimerase: fadJ (CDCO157_2989); 3-hydroxyacyl-CoA dehydrogenase / enoyl-CoA hydratase / 3-hydroxybutyryl-CoA epimerase / enoyl-CoA isomerase: fadB (CDCO157_4512).
10. (S)-3-Hydroxybutanoyl-CoA <=> Acetoacetyl-CoA. (S)-3-Hydroxybutanoyl-CoA + NAD+ <=> Acetoacetyl-CoA + NADH + H+ (R01975, EC 1.1.1.35). Catalysed by 3-hydroxyacyl-CoA dehydrogenase / enoyl-CoA hydratase / 3-hydroxybutyryl-CoA epimerase: fadJ; 3-hydroxyacyl-CoA dehydrogenase / enoyl-CoA hydratase / 3-hydroxybutyryl-CoA epimerase / enoyl-CoA isomerase: fadB.
11. Acetoacetyl-CoA <=> Acetyl-CoA. 2 Acetyl-CoA <=> CoA + Acetoacetyl-CoA (R00238, EC 2.3.1.16, 2.3.1.9). Catalysed by acetyl-CoA C-acetyltransferase: CDCO157_3456; acetyl-CoA acyltransferase: fadI (CDCO157_2990), fadA (CDCO157_4511).

Further reactions
- Acetyl-CoA <=> Malonyl-CoA. ATP + Acetyl-CoA + HCO3- <=> ADP + Orthophosphate + Malonyl-CoA (R00742, EC 6.4.1.2). Catalysed by acetyl-CoA carboxylase, biotin carboxylase subunit: CDCO157_3868; acetyl-CoA carboxylase carboxyl transferase subunit alpha: CDCO157_0185; acetyl-CoA carboxylase carboxyl transferase subunit beta: CDCO157_2964; acetyl-CoA carboxylase biotin carboxyl carrier protein: CDCO157_3867.
- 3-Hydroxypropionyl-CoA <=> Propenoyl-CoA. 3-Hydroxypropionyl-CoA <=> Propenoyl-CoA + H2O (R03045, EC 4.2.1.17). Catalysed by 3-hydroxyacyl-CoA dehydrogenase / enoyl-CoA hydratase / 3-hydroxybutyryl-CoA epimerase: fadJ; 3-hydroxyacyl-CoA dehydrogenase / enoyl-CoA hydratase / 3-hydroxybutyryl-CoA epimerase / enoyl-CoA isomerase: fadB.
- Propenoyl-CoA <=> Propanoyl-CoA. Propanoyl-CoA + NADP+ <=> Propenoyl-CoA + NADPH + H+ (R00919, EC 1.3.1.-). Catalysed by acrylyl-CoA reductase (NADPH): CDCO157_3866.
- (R)-Methylmalonyl-CoA <=> Succinyl-CoA (R00833, EC 5.4.99.2). Catalysed by methylmalonyl-CoA mutase: CDCO157_3540.
- 2-Hydroxymuconate <=> gamma-Oxalocrotonate (R03966, EC 5.3.2.6). Catalysed by 4-oxalocrotonate tautomerase: CDCO157_1908.
- 2-Hydroxy-5-methyl-cis,cis-muconate <=> 2-Oxo-5-methyl-cis-muconate (R05389, EC 5.3.2.6). Catalysed by 4-oxalocrotonate tautomerase: CDCO157_1908.
- L-Lysine <=> D-Lysine (R00460, EC 5.1.1.10). Catalysed by amino-acid racemase: CDCO157_3452.
- 2-Oxoadipate <=> (R)-2-Hydroxyglutarate. 2-Oxoadipate + Oxygen <=> (R)-2-Hydroxyglutarate + CO2 (R13011, EC 1.13.11.93). Catalysed by 2-oxoadipate dioxygenase/decarboxylase: CDCO157_1873.
- (R)-2-Hydroxyglutarate <=> 2-Oxoglutarate (R13036, EC 1.1.-.-). Catalysed by (R)-2-hydroxyglutarate dehydrogenase: CDCO157_2228.
- Glycine <=> L-Serine. 5,10-Methylenetetrahydrofolate + Glycine + H2O <=> Tetrahydrofolate + L-Serine (R00945, EC 2.1.2.1). Catalysed by glycine hydroxymethyltransferase: glyA (CDCO157_3185).
- Hydroxypyruvate <=> D-Glycerate. D-Glycerate + NAD+ <=> Hydroxypyruvate + NADH + H+ (R01388, EC 1.1.1.81). Catalysed by glyoxylate/hydroxypyruvate/2-ketogluconate reductase: CDCO157_4174; glyoxylate/hydroxypyruvate reductase: CDCO157_1346.
- D-Glycerate <=> 2-Phospho-D-glycerate. D-Glycerate + ATP <=> 2-Phospho-D-glycerate + ADP (R08572, EC 2.7.1.165). Catalysed by glycerate 2-kinase: CDCO157_0559, CDCO157_3743.
- 2-Phospho-D-glycerate <=> Phosphoenolpyruvate. 2-Phospho-D-glycerate <=> Phosphoenolpyruvate + H2O (R00658, EC 4.2.1.11). Catalysed by enolase 1/2/3: eno (CDCO157_3394).
- 5-Carboxy-2-pentenoyl-CoA <=> (3S)-3-Hydroxyadipyl-CoA. 5-Carboxy-2-pentenoyl-CoA + H2O <=> (3S)-3-Hydroxyadipyl-CoA (R06942, EC 4.2.1.17). Catalysed by 3-hydroxyacyl-CoA dehydrogenase / enoyl-CoA hydratase / 3-hydroxybutyryl-CoA epimerase: fadJ; 3-hydroxyacyl-CoA dehydrogenase / enoyl-CoA hydratase / 3-hydroxybutyryl-CoA epimerase / enoyl-CoA isomerase: fadB.
- (3S)-3-Hydroxyadipyl-CoA <=> 3-Oxoadipyl-CoA. (3S)-3-Hydroxyadipyl-CoA + NAD+ <=> 3-Oxoadipyl-CoA + NADH + H+ (R06941, EC 1.1.1.35). Catalysed by 3-hydroxyacyl-CoA dehydrogenase / enoyl-CoA hydratase / 3-hydroxybutyryl-CoA epimerase: fadJ; 3-hydroxyacyl-CoA dehydrogenase / enoyl-CoA hydratase / 3-hydroxybutyryl-CoA epimerase / enoyl-CoA isomerase: fadB.
- 3-Oxoadipyl-CoA <=> Succinyl-CoA. Succinyl-CoA + Acetyl-CoA <=> CoA + 3-Oxoadipyl-CoA (R00829, EC 2.3.1.16). Catalysed by acetyl-CoA acyltransferase: fadI, fadA.
- Acetate <=> Acetyl-CoA. ATP + Acetate + CoA <=> AMP + Diphosphate + Acetyl-CoA (R00235, EC 6.2.1.1). Catalysed by acetyl-CoA synthetase: CDCO157_4735.
- 10-Formyltetrahydrofolate <=> 5,10-Methenyltetrahydrofolate. 5,10-Methenyltetrahydrofolate + H2O <=> 10-Formyltetrahydrofolate + H+ (R01655, EC 3.5.4.9). Catalysed by methylenetetrahydrofolate dehydrogenase (NADP+) / methenyltetrahydrofolate cyclohydrolase: CDCO157_0574.
- 5,10-Methenyltetrahydrofolate <=> 5,10-Methylenetetrahydrofolate. 5,10-Methylenetetrahydrofolate + NADP+ <=> 5,10-Methenyltetrahydrofolate + NADPH (R01220, EC 1.5.1.5). Catalysed by methylenetetrahydrofolate dehydrogenase (NADP+) / methenyltetrahydrofolate cyclohydrolase: CDCO157_0574.
- 5,10-Methylenetetrahydrofolate <=> 5-Methyltetrahydrofolate. 5-Methyltetrahydrofolate + NAD+ <=> 5,10-Methylenetetrahydrofolate + NADH + H+ (R07168, EC 1.5.1.54). Catalysed by methylenetetrahydrofolate reductase (NADH): metF (CDCO157_4611).
- (2R)-3-Sulfolactate <=> 3-Sulfopyruvate. (2R)-3-Sulfolactate + NAD+ <=> 3-Sulfopyruvate + NADH + H+ (R07136, EC 1.1.1.37). Catalysed by malate dehydrogenase: CDCO157_3850.
- L-Aspartate <=> 4-Phospho-L-aspartate. ATP + L-Aspartate <=> ADP + 4-Phospho-L-aspartate (R00480, EC 2.7.2.4). Catalysed by aspartate kinase: CDCO157_4690; bifunctional aspartokinase / homoserine dehydrogenase 1: thrA (CDCO157_0002); bifunctional aspartokinase / homoserine dehydrogenase 2: metL (CDCO157_4610).
- 4-Phospho-L-aspartate <=> L-Aspartate 4-semialdehyde. L-Aspartate 4-semialdehyde + Orthophosphate + NADP+ <=> 4-Phospho-L-aspartate + NADPH + H+ (R02291, EC 1.2.1.11). Catalysed by aspartate-semialdehyde dehydrogenase: CDCO157_4019.
- D-Fructose 6-phosphate <=> D-Fructose 1,6-bisphosphate. ATP + D-Fructose 6-phosphate <=> ADP + D-Fructose 1,6-bisphosphate (R00756, EC 2.7.1.11). Catalysed by 6-phosphofructokinase 1: pfkA (CDCO157_4580); 6-phosphofructokinase 2: CDCO157_2263.
- 6-Phospho-D-gluconate <=> 2-Dehydro-3-deoxy-6-phospho-D-gluconate. 6-Phospho-D-gluconate <=> 2-Dehydro-3-deoxy-6-phospho-D-gluconate + H2O (R02036, EC 4.2.1.12). Catalysed by phosphogluconate dehydratase: CDCO157_2396.
- Oxaloacetate <=> Phosphoenolpyruvate. ATP + Oxaloacetate <=> ADP + Phosphoenolpyruvate + CO2 (R00341, EC 4.1.1.49). Catalysed by phosphoenolpyruvate carboxykinase (ATP): CDCO157_3986.
- (S)-Malate <=> Pyruvate + CO2. (S)-Malate + NADP+ <=> Pyruvate + CO2 + NADPH + H+ (R00216, EC 1.1.1.40). Catalysed by malate dehydrogenase (oxaloacetate-decarboxylating)(NADP+): CDCO157_3090.
- Acetaldehyde <=> Acetate. Acetaldehyde + NADP+ + H2O <=> Acetate + NADPH + H+ (R00711, EC 1.2.1.-). Catalysed by aldehyde dehydrogenase: CDCO157_4201.
- Ethylene glycol <=> Glycolaldehyde. Ethylene glycol + NAD+ <=> Glycolaldehyde + NADH + H+ (R01781, EC 1.1.1.77). Catalysed by lactaldehyde reductase: CDCO157_3414.
- Glycolaldehyde <=> Glycolate. Glycolaldehyde + NAD+ + H2O <=> Glycolate + NADH + H+ (R01333, EC 1.2.1.21). Catalysed by lactaldehyde dehydrogenase / glycolaldehyde dehydrogenase: CDCO157_1865.
- Glycolate <=> Glyoxylate. Glycolate + NADP+ <=> Glyoxylate + NADPH + H+ (R00465, EC 1.1.1.79). Catalysed by glyoxylate/hydroxypyruvate/2-ketogluconate reductase: CDCO157_4174; glyoxylate/hydroxypyruvate reductase: CDCO157_1346.
- Succinate + 2-Hydroxy-2,4-pentadienoate <=> 2-Hydroxy-6-oxonona-2,4-diene-1,9-dioate. 2-Hydroxy-2,4-pentadienoate + Succinate <=> 2-Hydroxy-6-oxonona-2,4-diene-1,9-dioate + H2O (R02603, EC 3.7.1.14). Catalysed by 2-hydroxy-6-oxonona-2,4-dienedioate hydrolase: CDCO157_0392.
- (S)-Malate <=> Glyoxylate. (S)-Malate + CoA <=> Acetyl-CoA + H2O + Glyoxylate (R00472, EC 2.3.3.9). Catalysed by malate synthase: CDCO157_4673.
- Pyruvate <=> Phosphoenolpyruvate. ATP + Pyruvate <=> ADP + Phosphoenolpyruvate (R00200, EC 2.7.1.40). Catalysed by pyruvate kinase: CDCO157_2217, CDCO157_2399.
- Pyruvate <=> Acetyl-CoA. Pyruvate + CoA + NAD+ <=> Acetyl-CoA + CO2 + NADH + H+ (R00209, EC 1.2.1.104). Catalysed by pyruvate dehydrogenase E1 component: aceE (CDCO157_0116); dihydrolipoyl dehydrogenase: lpdA (CDCO157_0118); pyruvate dehydrogenase E2 component (dihydrolipoyllysine-residue acetyltransferase): aceF (CDCO157_0117).
- Pyruvate <=> Acetyl-CoA. Acetyl-CoA + Formate <=> CoA + Pyruvate (R00212, EC 2.3.1.54). Catalysed by formate C-acetyltransferase: CDCO157_0962, CDCO157_3735.
- Succinate semialdehyde <=> Succinate. Succinate semialdehyde + NAD+ + H2O <=> Succinate + NADH + H+ (R00713, EC 1.2.1.16, 1.2.1.24). Catalysed by succinate-semialdehyde dehydrogenase / glutarate-semialdehyde dehydrogenase: gabD; succinate-semialdehyde dehydrogenase: CDCO157_1972.
